One subsystem of ModelinRefCondition_mgdg181_9_c (bgoli/cbmpy-dev), a genome-scale metabolic model of an organism or community that the file does not name: 10 reactions.
The model file names no subsystems; reactions are grouped by the subsystem or pathway that their identifiers have in BiGG, VMH, KEGG or MetaCyc, so a group may be only a fragment of its pathway.

- ATP + L-Homoserine => ADP + H+ + O-Phospho-L-homoserine in the cytosol. homoserine kinase (EC 2.7.1.39), no gene assigned.
- H2O + O-Phospho-L-homoserine => Phosphate + L-Threonine in the cytosol. threonine synthase (EC 4.2.3.1), no gene assigned.
- H2O + N-Succinyl-LL-2,6-diaminoheptanedioate => LL-2,6-Diaminoheptanedioate + Succinate in the cytosol. succinyl-diaminopimelate desuccinylase (EC 3.5.1.18), no gene assigned.
- LL-2,6-Diaminoheptanedioate <=> meso-2,6-Diaminoheptanedioate in the cytosol. diaminopimelate epimerase (EC 5.1.1.7), no gene assigned.
- H+ + meso-2,6-Diaminoheptanedioate => CO2 + L-Lysine in the cytosol. diaminopimelate decarboxylase (EC 4.1.1.20), no gene assigned.
- H+ + L-Lysine => CO2 + 1,5-Diaminopentane in the cytosol. lysine decarboxylase (EC 4.1.1.18), no gene assigned.
- 2-Oxoglutarate + N-Succinyl-LL-2,6-diaminoheptanedioate <=> L-Glutamate + N-Succinyl-2-L-amino-6-oxoheptanedioate in the cytosol. succinyldiaminopimelate transaminase (EC 2.6.1.17), no gene assigned.
- Pyruvate + L-Aspartate 4-semialdehyde => H+ + 2 H2O + 2,3-Dihydrodipicolinate in the cytosol. dihydrodipicolinate synthase, no gene assigned.
- H+ + NADPH + 2,3-Dihydrodipicolinate => NADP+ + 2,3,4,5-Tetrahydrodipicolinate in the cytosol. dihydrodipicolinate reductase (NADPH) (EC 1.3.1.26), no gene assigned.
- H2O + 2,3,4,5-Tetrahydrodipicolinate + Succinyl-CoA => CoA + N-Succinyl-2-L-amino-6-oxoheptanedioate in the cytosol. tetrahydrodipicolinate succinylase (EC 2.3.1.117), no gene assigned.

Subsystem: Threonine and Lysine Metabolism